Path2Models BMID000000140376: Cyanoamino acid metabolism
Organism: Rickettsia rickettsii str. Arizona
6 reactions and 2 genes.
The model assigns no subsystems; reactions are grouped by the KEGG pathway of their KEGG reaction, so a group may be only a fragment of its pathway. Arrows are two-way because the pipeline did not curate directions.

reaction | equation | compartment | EC | gene rule | PMID
5,10-Methylenetetrahydrofolate:glycine hydroxymethyltransferase | (6R)-5,10-methylenetetrahydrofolate + H2O + glycine <=> L-serine + (6S)-5,6,7,8-tetrahydrofolate | intracellular | 2.1.2.1 | RPO_06365 | -
RXN-5341.c | H2O + linamarin <=> beta-D-glucose + 2-hydroxy-2-methylpropanenitrile | intracellular | 3.2.1.21 | RPO_06100 | -
RXN-9674.c | beta-D-glucose + (2R)-2-hydroxy-2-methylbutanenitrile <=> lotaustralin + H2O | intracellular | 3.2.1.21 | RPO_06100 | -
RXN-9588.c | H2O + dhurrin <=> beta-D-glucose + (S)-4-hydroxymandelonitrile | intracellular | 3.2.1.-, 3.2.1.21 | RPO_06100 | -
amygdalin beta-glucosidase | H2O + (R)-amygdalin <=> (R)-prunasin + D-glucopyranose | intracellular | 3.2.1.117, 3.2.1.21 | RPO_06100 | -
(R)-Prunasin beta-D-glucohydrolase | H2O + (R)-prunasin <=> mandelonitrile + D-glucopyranose | intracellular | 3.2.1.118, 3.2.1.21 | RPO_06100 | -